Amino sugar and nucleotide sugar metabolism - Cellulomonas sp. C5510
KEGG pathway celc00520
Organism: Cellulomonas sp. C5510 (Prokaryotes > Bacteria > Actinomycetota > Cellulomonas)
Projected from a reference pathway through KEGG orthologs, so not all of it need apply to this organism.
Class: Metabolism > Glycan biosynthesis and metabolism

UDP-MurNAc biosynthesis, Fru-6P => UDP-MurNAc (module M00995, complete in this genome):
Step 1: D-Fructose 6-phosphate => D-Glucosamine 6-phosphate. L-Glutamine + D-Fructose 6-phosphate <=> L-Glutamate + D-Glucosamine 6-phosphate (R00768, EC 2.6.1.16). Catalysed by glutamine---fructose-6-phosphate transaminase (isomerizing): glmS (K5O09_14715).
Step 2: D-Glucosamine 6-phosphate <=> alpha-D-Glucosamine 1-phosphate. alpha-D-Glucosamine 1-phosphate <=> D-Glucosamine 6-phosphate (R02060, EC 5.4.2.10). Catalysed by phosphoglucosamine mutase: glmM (K5O09_14740).
Step 3: alpha-D-Glucosamine 1-phosphate => N-Acetyl-alpha-D-glucosamine 1-phosphate. Acetyl-CoA + alpha-D-Glucosamine 1-phosphate <=> CoA + N-Acetyl-alpha-D-glucosamine 1-phosphate (R05332, EC 2.3.1.157). Catalysed by bifunctional UDP-N-acetylglucosamine pyrophosphorylase / glucosamine-1-phosphate N-acetyltransferase: glmU (K5O09_03790).
Step 4: N-Acetyl-alpha-D-glucosamine 1-phosphate => UDP-N-acetyl-alpha-D-glucosamine. UTP + N-Acetyl-alpha-D-glucosamine 1-phosphate <=> Diphosphate + UDP-N-acetyl-alpha-D-glucosamine (R00416, EC 2.7.7.23). Catalysed by bifunctional UDP-N-acetylglucosamine pyrophosphorylase / glucosamine-1-phosphate N-acetyltransferase: glmU.
Step 5: UDP-N-acetyl-alpha-D-glucosamine => UDP-N-acetyl-3-(1-carboxyvinyl)-D-glucosamine. Phosphoenolpyruvate + UDP-N-acetyl-alpha-D-glucosamine <=> UDP-N-acetyl-3-(1-carboxyvinyl)-D-glucosamine + Orthophosphate (R00660, EC 2.5.1.7). Catalysed by UDP-N-acetylglucosamine 1-carboxyvinyltransferase: murA (K5O09_05570), K5O09_14620.
Step 6: UDP-N-acetyl-3-(1-carboxyvinyl)-D-glucosamine => UDP-N-acetylmuramate. UDP-N-acetylmuramate + NAD+ <=> UDP-N-acetyl-3-(1-carboxyvinyl)-D-glucosamine + NADH + H+ (R03191, EC 1.3.1.98). Catalysed by UDP-N-acetylmuramate dehydrogenase: K5O09_02140. Alternatively: UDP-N-acetylmuramate + NADP+ <=> UDP-N-acetyl-3-(1-carboxyvinyl)-D-glucosamine + NADPH + H+ (R03192, EC 1.3.1.98). Catalysed by UDP-N-acetylmuramate dehydrogenase: K5O09_02140.

UDP-Glc biosynthesis, Glc => UDP-Glc (module M00549, complete in this genome):
Step 1: alpha-D-Glucose => alpha-D-Glucose 6-phosphate. ATP + alpha-D-Glucose <=> ADP + alpha-D-Glucose 6-phosphate (R01786, EC 2.7.1.2). Catalysed by glucokinase: K5O09_08545. Alternatively: Polyphosphate + alpha-D-Glucose <=> Polyphosphate + alpha-D-Glucose 6-phosphate (R02189, EC 2.7.1.63). Catalysed by polyphosphate glucokinase: K5O09_07550, K5O09_14770.
Step 2: alpha-D-Glucose 6-phosphate <=> D-Glucose 1-phosphate. D-Glucose 1-phosphate <=> alpha-D-Glucose 6-phosphate (R00959, EC 5.4.2.2). Catalysed by phosphoglucomutase: pgm (K5O09_00930).
Step 3: D-Glucose 1-phosphate <=> UDP-glucose. UTP + D-Glucose 1-phosphate <=> Diphosphate + UDP-glucose (R00289, EC 2.7.7.9). Catalysed by UTP--glucose-1-phosphate uridylyltransferase: K5O09_18020.

GDP-Man biosynthesis, Fru-6P => GDP-Man (module M01000, complete in this genome):
Step 1: D-Fructose 6-phosphate <=> D-Mannose 6-phosphate. D-Mannose 6-phosphate <=> D-Fructose 6-phosphate (R00772, EC 5.3.1.8). Catalysed by mannose-6-phosphate isomerase: manA (K5O09_03530), manA (K5O09_13185), K5O09_18105.
Step 2: D-Mannose 6-phosphate <=> D-Mannose 1-phosphate (R01818, EC 5.4.2.8). Catalysed by phosphomannomutase: K5O09_04505, K5O09_13135.
Step 3: D-Mannose 1-phosphate <=> GDP-mannose. GTP + D-Mannose 1-phosphate <=> Diphosphate + GDP-mannose (R00885, EC 2.7.7.13). Catalysed by mannose-1-phosphate guanylyltransferase: K5O09_04440.

UDP-Gal biosynthesis, Gal => UDP-Gal (module M00554, complete in this genome):
Step 1: alpha-D-Galactose => alpha-D-Galactose 1-phosphate. ATP + alpha-D-Galactose <=> ADP + alpha-D-Galactose 1-phosphate (R01092, EC 2.7.1.6). Catalysed by galactokinase: galK (K5O09_14295).
Step 2: alpha-D-Galactose 1-phosphate <=> UDP-alpha-D-galactose. UDP-glucose + alpha-D-Galactose 1-phosphate <=> D-Glucose 1-phosphate + UDP-alpha-D-galactose (R00955, EC 2.7.7.12). Catalysed by UDPglucose--hexose-1-phosphate uridylyltransferase: galT (K5O09_14290).

UDP-Galf biosynthesis, UDP-Glc => UDP-Galf (module M01004, complete in this genome):
Step 1: UDP-glucose <=> UDP-alpha-D-galactose (R00291, EC 5.1.3.2). Catalysed by UDP-glucose 4-epimerase: galE (K5O09_15720).
Step 2: UDP-alpha-D-galactose <=> UDP-alpha-D-galactofuranose (R00505, EC 5.4.99.9). Catalysed by UDP-galactopyranose mutase: glf (K5O09_15395).

Further reactions:
  UDP-glucose => UDP-glucuronate. UDP-glucose + H2O + 2 NAD+ <=> UDP-glucuronate + 2 NADH + 2 H+ (R00286, EC 1.1.1.22). Catalysed by UDPglucose 6-dehydrogenase: K5O09_02930, K5O09_16260, K5O09_17010.
  D-Glucosamine 6-phosphate => D-Fructose 6-phosphate. D-Glucosamine 6-phosphate + H2O <=> D-Fructose 6-phosphate + Ammonia (R00765, EC 3.5.99.6). Catalysed by glucosamine-6-phosphate deaminase: nagB (K5O09_06105), K5O09_16155.
  N-Acetyl-D-glucosamine 6-phosphate => D-Glucosamine 6-phosphate. N-Acetyl-D-glucosamine 6-phosphate + H2O <=> D-Glucosamine 6-phosphate + Acetate (R02059, EC 3.5.1.25). Catalysed by N-acetylglucosamine-6-phosphate deacetylase: K5O09_04955.
  N-Acetyl-D-glucosamine => N-Acetyl-D-glucosamine 6-phosphate. Protein N(pi)-phospho-L-histidine + N-Acetyl-D-glucosamine <=> Protein histidine + N-Acetyl-D-glucosamine 6-phosphate (R05199, EC 2.7.1.193). Catalysed by sugar PTS system EIIA component: K5O09_05435; N-acetylglucosamine PTS system EIICBA or EIICB component: K5O09_05415.
  Chitobiose => N-Acetyl-D-glucosamine. Chitobiose + H2O <=> 2 N-Acetyl-D-glucosamine (R00022, EC 3.2.1.52). Catalysed by hexosaminidase: K5O09_03630.
  N-Acetylmuramic acid 6-phosphate <=> N-Acetyl-D-glucosamine 6-phosphate. (R)-Lactate + N-Acetyl-D-glucosamine 6-phosphate <=> N-Acetylmuramic acid 6-phosphate + H2O (R08555, EC 4.2.1.126). Catalysed by N-acetylmuramic acid 6-phosphate etherase: murQ (K5O09_13050).
  N-Acetylmuramate => N-Acetylmuramic acid 6-phosphate. N-Acetylmuramate + Protein N(pi)-phospho-L-histidine <=> N-Acetylmuramic acid 6-phosphate + Protein histidine (R08559, EC 2.7.1.192). Catalysed by sugar PTS system EIIA component: K5O09_05435.
  alpha-D-Glucose 6-phosphate <=> beta-D-Fructose 6-phosphate (R02740, EC 5.3.1.9). Catalysed by glucose-6-phosphate isomerase: pgi (K5O09_06070).
  alpha-D-Glucose 6-phosphate <=> D-Fructose 6-phosphate (R13199, EC 5.3.1.9). Catalysed by glucose-6-phosphate isomerase: pgi.
  D-Glucose 1-phosphate <=> ADP-glucose. ATP + D-Glucose 1-phosphate <=> Diphosphate + ADP-glucose (R00948, EC 2.7.7.27). Catalysed by glucose-1-phosphate adenylyltransferase: K5O09_10880.
  D-Glucose 1-phosphate <=> CDP-glucose. CTP + D-Glucose 1-phosphate <=> Diphosphate + CDP-glucose (R00956, EC 2.7.7.33). Catalysed by glucose-1-phosphate cytidylyltransferase: K5O09_03900.
  D-Glucose 1-phosphate => dTDP-glucose. dTTP + D-Glucose 1-phosphate <=> Diphosphate + dTDP-glucose (R02328, EC 2.7.7.24). Catalysed by glucose-1-phosphate thymidylyltransferase: rfbA (K5O09_13220).
  1,4-beta-D-Xylan => D-Xylose. D-Xylose + 1,4-beta-D-Xylan <=> 1,4-beta-D-Xylan + H2O (R01433, EC 3.2.1.37). Catalysed by xylan 1,4-beta-xylosidase: K5O09_03320, K5O09_18170.
  UDP-L-arabinose <=> UDP-L-arabinofuranose (R09009, EC 5.4.99.9). Catalysed by UDP-galactopyranose mutase: glf.
  Arabinan => L-Arabinose. Arabinan + H2O <=> Arabinan + L-Arabinose (R01762, EC 3.2.1.55). Catalysed by alpha-L-arabinofuranosidase: K5O09_01760.
  D-Fructose => D-Fructose 6-phosphate. ATP + D-Fructose <=> ADP + D-Fructose 6-phosphate (R00760, EC 2.7.1.4). Catalysed by fructokinase: K5O09_04200.
  D-Glucose => alpha-D-Glucose 6-phosphate. Protein N(pi)-phospho-L-histidine + D-Glucose <=> Protein histidine + alpha-D-Glucose 6-phosphate (R02738, EC 2.7.1.199). Catalysed by sugar PTS system EIIA component: K5O09_05435.

Modules complete in this genome:
  UDP-Glc biosynthesis, Glc => UDP-Glc (M00549)
  UDP-Gal biosynthesis, Gal => UDP-Gal (M00554)
  UDP-GlcNAc biosynthesis, prokaryotes, Fru-6P => UDP-GlcNAc (M00909)
  UDP-MurNAc biosynthesis, Fru-6P => UDP-MurNAc (M00995)
  UDP-Galf biosynthesis, UDP-Glc => UDP-Galf (M01004)
  GDP-Man biosynthesis, Fru-6P => GDP-Man (M01000)
